One subsystem of metaCycRxns (SysBioChalmers/RAVEN), a genome-scale metabolic model of an organism or community that the file does not name: 8 reactions.

- Geranylgeranyl diphosphate -> Copalyl diphosphate. ent-Copalyl-diphosphate lyase (EC 5.5.1.13), no gene assigned.
- Copalyl diphosphate -> (5beta,8alpha,9beta,10alpha,13alpha)-kaur-15-ene + PPi. ent-copalyl-diphosphate diphosphate-lyase (cyclizing, ent-isokaurene-forming) (EC 4.2.3.103), no gene assigned.
- (5beta,8alpha,9beta,10alpha,13alpha)-kaur-15-ene + NADPH + O2 + H+ -> ent-kaur-15-en-17-oate + NADP + H2O. RXN-12602, no gene assigned. PMID 21402917.
- ent-kaur-15-en-17-oate + O2 -> ent-kaur-15-en-19-al-17-oate + H2O. RXN-12600, no gene assigned. PMID 21402917.
- ent-kaur-15-en-19-al-17-oate + NADPH + O2 -> ent-kaur-15-en-17,19-dioate + NADP + H2O. RXN-12601, no gene assigned. PMID 21402917.
- ent-Kaurene + NADPH + O2 + H+ -> ent-kauran-17-oate + NADP + H2O. RXN-12599, no gene assigned. PMID 21402917.
- ent-kauran-17-oate + O2 -> ent-kaur-19-al-17-oate + H2O. RXN-12597, no gene assigned. PMID 21402917.
- ent-kaur-19-al-17-oate + NADPH + O2 -> ent-kauran-17,19-dioate + NADP + H2O. RXN-12598, no gene assigned. PMID 21402917.

Subsystem: kauralexin biosynthesis